One subsystem of iZM4_478 (danlab-uw/zmRBA), a genome-scale metabolic model of Zymomonas mobilis subsp. mobilis ZM4 = ATCC 31821: 10 reactions and 21 genes.

1. ATP synthase (four protons for one ATP) (periplasm), EC 3.6.3.14
   ADP [cytoplasm] + 4 H+ [periplasm] + Phosphate [cytoplasm] <=> ATP [cytoplasm] + H2O [cytoplasm] + 3 H+ [cytoplasm]
   Genes: ZMO0671 and ZMO0669 and ZMO0668 and ZMO0667 and ZMO0242 and ZMO0241 and ZMO0240 and ZMO0239 and ZMO0238

2. cytochrome oxidase bd (ubiquinol-10: 2 protons) (periplasm), EC 1.10.3.14
   2 H+ [cytoplasm] + 0.5 O2 [cytoplasm] + Ubiquinol-10 [cytoplasm] => H2O [cytoplasm] + 2 H+ [periplasm] + Ubiquinone-10 [cytoplasm]
   Genes: ZMO1571 and ZMO1572

3. Glucose dehydrogenase (ubiquinone-10)
   D-Glucose [periplasm] + H2O [periplasm] + Ubiquinone-10 [cytoplasm] => D-Gluconate [periplasm] + H+ [periplasm] + Ubiquinol-10 [cytoplasm]
   Genes: ZMO0558

4. D-lactate dehydrogenase, EC 1.1.2.4
   D-Lactate + Ubiquinone-10 => Pyruvate + Ubiquinol-10  (cytoplasm)
   Genes: ZMO0256

5. NADH dehydrogenase (ubiquinone-10), EC 1.6.5.3
   H+ + NADH + Ubiquinone-10 => NAD+ + Ubiquinol-10  (cytoplasm)
   Genes: ZMO1113

6. polyphosphate kinase, EC 2.7.4.1
   ATP + Diphosphate <=> ADP + Inorganic triphosphate  (cytoplasm)
   Genes: ZMO0712

7. polyphosphate kinase, EC 2.7.4.1
   ATP + Phosphate <=> ADP + Diphosphate  (cytoplasm)
   Genes: ZMO0712

8. thioredoxin reductase (NADPH), EC 1.8.1.9
   H+ + NADPH + Oxidized thioredoxin => NADP+ + Reduced thioredoxin  (cytoplasm)
   Genes: ZMO1097 and ZMO1142

9. cytochrome c peroxidase, EC 1.11.1.5
   2 Ferrocytochrome c + Hydrogen peroxide + 2 H+ <=> 2 Ferricytochrome c + 2 H2O  (cytoplasm)
   Genes: ZMO1136

10. cytochrome c reductase, EC 1.10.2.2
   2 Ferricytochrome c + Ubiquinol-10 <=> 2 Ferrocytochrome c + 2 H+ + Ubiquinone-10  (cytoplasm)
   Genes: ZMO0956 and ZMO0957 and ZMO0958

Subsystem: Oxidative Phosphorylation